28037.232 (emmamglass/PATHGENN): Glucosinolate biosynthesis
Organism: Streptococcus mitis
6 reactions and 1 gene.
The model file names no subsystems; reactions are grouped by the subsystem or pathway that their identifiers have in BiGG, VMH, KEGG or MetaCyc, so a group may be only a fragment of its pathway.
Gene identifiers with a prefix, such as std:SPPN_06190, appear to be sequence matches in KEGG and can belong to other species.

reaction | equation | compartment | EC | gene rule | PMID
rxn13975_c: 2-(2'-methylthio)ethylmalate hydroxymutase | 2-(2'-Methylthio)ethylmalate ⇌ 3-(2'-Methylthio)ethylmalate | cytosol | 5.4.4.- | std:SPPN_06190 | -
rxn14156_c: 2-(3'-methylthio)heptylmalate hydroxymutase | 2-(7'-Methylthio)heptylmalate ⇌ 3-(7'-Methylthio)heptylmalate | cytosol | 5.4.4.- | std:SPPN_06190 | -
rxn14059_c: 2-(3'-methylthio)butylmalate hydroxymutase | 2-(4'-Methylthio)butylmalate ⇌ 3-(4'-Methylthio)butylmalate | cytosol | 5.4.4.- | std:SPPN_06190 | -
rxn14278_c: 2-(3'-methylthio)pentylmalate hydroxymutase | 2-(5'-Methylthio)pentylmalate ⇌ 3-(5'-Methylthio)pentylmalate | cytosol | 5.4.4.- | std:SPPN_06190 | -
rxn13995_c: 2-(3'-methylthio)hexylmalate hydroxymutase | 2-(6'-Methylthio)hexylmalate ⇌ 3-(6'-Methylthio)hexylmalate | cytosol | 5.4.4.- | std:SPPN_06190 | -
rxn14248_c: 2-(3'-methylthio)propylmalate hydroxymutase | 2-(3'-Methylthio)propylmalate ⇌ 3-(3'-Methylthio)propylmalate | cytosol | 5.4.4.- | std:SPPN_06190 | -